# Cardiolipin Biosynthesis CL(18:4(6Z,9Z,12Z,15Z)/18:4(6Z,9Z,12Z,15Z)/18:1(9Z)/20:5(5Z,8Z,11Z,14Z,17Z)) (SMP0660672)

Organism: Rattus norvegicus
Category: Metabolite Pathway / Metabolic

## Summary
Cardiolipin (CL) is an important component of the inner mitochondrial membrane where it constitutes about 20% of the total lipid composition. It is essential for the optimal function of numerous enzymes that are involved in mitochondrial energy metabolism (Wikipedia). Cardiolipin biosynthesis occurs mainly in the mitochondria, but there also exists an alternative synthesis route for CDP-diacylglycerol that takes place in the endoplasmic reticulum. This second route may supplement this pathway. All membrane-localized enzymes are coloured dark green in the image. First, dihydroxyacetone phosphate (or glycerone phosphate) from glycolysis is used by the cytosolic enzyme glycerol-3-phosphate dehydrogenase [NAD(+)] to synthesize sn-glycerol 3-phosphate. Second, the mitochondrial outer membrane enzyme glycerol-3-phosphate acyltransferase esterifies an acyl-group to the sn-1 position of sn-glycerol 3-phosphate to form 1-acyl-sn-glycerol 3-phosphate (lysophosphatidic acid or LPA). Third, the enzyme 1-acyl-sn-glycerol-3-phosphate acyltransferase converts LPA into phosphatidic acid (PA or 1,2-diacyl-sn-glycerol 3-phosphate) by esterifying an acyl-group to the sn-2 position of the glycerol backbone. PA is then transferred to the inner mitochondrial membrane to continue cardiolipin synthesis. Fourth, magnesium-dependent phosphatidate cytidylyltransferase catalyzes the conversion of PA into CDP-diacylglycerol. Fifth, CDP-diacylglycerol--glycerol-3-phosphate 3-phosphatidyltransferase synthesizes phosphatidylglycerophosphate (PGP). Sixth, phosphatidylglycerophosphatase and protein-tyrosine phosphatase dephosphorylates PGP to form phosphatidylglycerol (PG). Last, cardiolipin synthase catalyzes the synthesis of cardiolipin by transferring a phosphatidyl group from a second CDP-diacylglycerol to PG. It requires a divalent metal cation cofactor.

## References
PMID 15057822, PMID 22673903, PMID 15489334, PMID 15632090